One subsystem of C_beijerinckii_13821 (DriesClose/Validation-PaRMMoSaHN), a genome-scale metabolic model of an organism or community that the file does not name: 7 reactions and 3 genes.

1. D-glucose aldose-ketose-isomerase, EC 5.3.1.5
   D-Glucose <-> D-Fructose  (cytosol)
   Genes: EGBHEG_03085

2. D-glucose aldose-ketose-isomerase, EC 5.3.1.5
   beta-D-Glucose <-> D-Fructose  (cytosol)
   Genes: EGBHEG_03085

3. alpha-D-Glucose aldose-ketose-isomerase, EC 5.3.1.5
   ALPHA-D-GLUCOSE <-> D-Fructose  (cytosol)
   Genes: EGBHEG_03085

4. D-xylose aldose-ketose-isomerase, EC 5.3.1.5
   Xylose <-> D-Lyxulose  (cytosol)
   Genes: EGBHEG_03085

5. ATP:D-xylulose 5-phosphotransferase, EC 2.7.1.17
   ATP + D-Lyxulose -> H+ + ADP + D-Xylulose5-phosphate  (cytosol)
   Genes: EGBHEG_03090 or EGBHEG_12355

6. D-xylose aldose-ketose-isomerase, EC 5.3.1.5
   alpha-D-Xylose <-> D-Lyxulose  (cytosol)
   Genes: EGBHEG_03085

7. D-xylose aldose-ketose-isomerase, EC 5.3.1.5
   beta-D-Xylose <-> D-Lyxulose  (cytosol)
   Genes: EGBHEG_03085

Genes: EGBHEG_03085, EGBHEG_03090, EGBHEG_12355

Subsystem: D-xylose degradation I